CL_bin_2_pep (JianfengLiu1/Biohydrogen_GEMs_iMeta): Cofactor and Prosthetic Group Metabolism
Organism: an organism or community that the file does not name
9 reactions and 5 genes.
The model file names no subsystems; reactions are grouped by the subsystem or pathway that their identifiers have in BiGG, VMH, KEGG or MetaCyc, so a group may be only a fragment of its pathway.

1. Aminopyrimidine aminohydrolase
   H2O + Thiamin -> 4-Amino-5-hydroxymethyl-2-methylpyrimidine + 4-Methyl-5-(2-hydroxyethyl)-thiazole + H+  (cytosol)

2. ATP:GTP 3'-diphosphotransferase, EC 2.7.6.5
   ATP + GTP -> AMP + Guanosine 3'-diphosphate 5'-triphosphate + H+  (cytosol)
   Genes: CL_bin_2_GM000328

3. 6-hydroxymethyl-dihydropterin pyrophosphokinase
   6-hydroxymethyl dihydropterin + ATP -> 6-hydroxymethyl-dihydropterin pyrophosphate + AMP + H+  (cytosol)
   Genes: CL_bin_2_GM001464

4. Phosphopantothenate-cysteine ligase
   D-4'-Phosphopantothenate + CTP + L-Cysteine -> N-((R)-4-Phosphopantothenoyl)-L-cysteine + CMP + Diphosphate + H+  (cytosol)

5. Riboflavin synthase
   4-(1-D-Ribitylamino)-5-aminouracil + 3,4-dihydroxy-2-butanone 4-phosphate -> 6,7-Dimethyl-8-(1-D-ribityl)lumazine + 2 H2O + Phosphate  (cytosol)
   Genes: CL_bin_2_GM000919

6. Staphyloferrin A Mediated Iron Acquisition
   Fe2+ + Staphyloferrin A <-> Iron bound extracellular staphyloferrin A  (extracellular space)
   Genes: CL_bin_2_GM000533

7. Staphyloferrin B Mediated Iron Acquisition
   Fe2+ + Staphyloferrin B <-> Iron bound extracellular staphyloferrin B  (extracellular space)
   Genes: CL_bin_2_GM000533

8. Hydrogen peroxide reductase (thioredoxin), EC 1.11.1.15, 1.11.1.16
   Hydrogen peroxide + Reduced thioredoxin -> 2 H2O + Oxidized thioredoxin  (cytosol)
   Genes: CL_bin_2_GM000923

9. O-succinylbenzoate-CoA ligase
   ATP + CoA + H+ + O-Succinylbenzoate -> AMP + Diphosphate + O-Succinylbenzoyl-CoA  (cytosol)

Genes: CL_bin_2_GM000328, CL_bin_2_GM001464, CL_bin_2_GM000919, CL_bin_2_GM000533, CL_bin_2_GM000923